A KEGG organism pathway
Organism: Helicobacter pylori UM037 (Prokaryotes > Bacteria > Campylobacterota > Helicobacter)
Derived from the reference map by orthology, which does not show that the pathway is active here.

## Reaction sequence 1
1) Pantothenate => D-4'-Phosphopantothenate. ATP + Pantothenate <=> ADP + D-4'-Phosphopantothenate (R03018, EC 2.7.1.33). Catalysed by type III pantothenate kinase: K750_04645.
2) D-4'-Phosphopantothenate => (R)-4'-Phosphopantothenoyl-L-cysteine. CTP + D-4'-Phosphopantothenate + L-Cysteine <=> CMP + Diphosphate + (R)-4'-Phosphopantothenoyl-L-cysteine (R04231, EC 6.3.2.5). Catalysed by phosphopantothenoylcysteine decarboxylase / phosphopantothenate---cysteine ligase: K750_04735.
3) (R)-4'-Phosphopantothenoyl-L-cysteine => Pantetheine 4'-phosphate. (R)-4'-Phosphopantothenoyl-L-cysteine <=> Pantetheine 4'-phosphate + CO2 (R03269, EC 4.1.1.36). Catalysed by phosphopantothenoylcysteine decarboxylase / phosphopantothenate---cysteine ligase: K750_04735.
4) Pantetheine 4'-phosphate <=> Dephospho-CoA. ATP + Pantetheine 4'-phosphate <=> Diphosphate + Dephospho-CoA (R03035, EC 2.7.7.3). Catalysed by pantetheine-phosphate adenylyltransferase: K750_00850.
5) Dephospho-CoA => CoA. ATP + Dephospho-CoA <=> ADP + CoA (R00130, EC 2.7.1.24). Catalysed by dephospho-CoA kinase: K750_04780.

## Reaction sequence 2 (genes listed for only part of it)
1) L-Valine <=> 3-Methyl-2-oxobutanoic acid. L-Valine + 2-Oxoglutarate <=> 3-Methyl-2-oxobutanoic acid + L-Glutamate (R01214, EC 2.6.1.42). Catalysed by branched-chain amino acid aminotransferase: K750_00815.
2) 3-Methyl-2-oxobutanoic acid => 2-Dehydropantoate. 5,10-Methylenetetrahydrofolate + 3-Methyl-2-oxobutanoic acid + H2O <=> Tetrahydrofolate + 2-Dehydropantoate (R01226, EC 2.1.2.11). Catalysed by 3-methyl-2-oxobutanoate hydroxymethyltransferase: K750_03515.
3) 2-Dehydropantoate <=> (R)-Pantoate. Reaction R02472. No gene is listed for this step.
4) New starting compound: L-Aspartate => beta-Alanine. L-Aspartate <=> beta-Alanine + CO2 (R00489, EC 4.1.1.11). Catalysed by aspartate 1-decarboxylase: K750_00015.
5) (R)-Pantoate + beta-Alanine => Pantothenate. ATP + (R)-Pantoate + beta-Alanine <=> AMP + Diphosphate + Pantothenate (R02473, EC 6.3.2.1). Catalysed by pantoate--beta-alanine ligase: K750_00145.

## Further reactions
  CoA + Apo-[acyl-carrier protein] => Acyl-carrier protein + Adenosine 3',5'-bisphosphate. CoA + Apo-[acyl-carrier protein] <=> Adenosine 3',5'-bisphosphate + Acyl-carrier protein (R01625, EC 2.7.8.7). Catalysed by holo-[acyl-carrier protein] synthase: K750_04900.
  (S)-2-Acetolactate => (R)-2,3-Dihydroxy-3-methylbutanoate. (R)-2,3-Dihydroxy-3-methylbutanoate + NADP+ <=> (S)-2-Acetolactate + NADPH + H+ (R04439, EC 1.1.1.86). Catalysed by ketol-acid reductoisomerase: K750_10025.
  Pantetheine => Pantetheine 4'-phosphate. ATP + Pantetheine <=> ADP + Pantetheine 4'-phosphate (R02971, EC 2.7.1.33). Catalysed by type III pantothenate kinase: K750_04645.
  N-((R)-Pantothenoyl)-L-cysteine => (R)-4'-Phosphopantothenoyl-L-cysteine. ATP + N-((R)-Pantothenoyl)-L-cysteine <=> ADP + (R)-4'-Phosphopantothenoyl-L-cysteine (R04391, EC 2.7.1.33). Catalysed by type III pantothenate kinase: K750_04645.

Name of this pathway: Pantothenate and CoA biosynthesis - Helicobacter pylori UM037
KEGG pathway hpyi00770
Class: Metabolism > Metabolism of cofactors and vitamins

## Modules complete in this genome
  Coenzyme A biosynthesis, pantothenate => CoA (M00120)
